Escherichia coli K12 SEED model (ModelSEED/ProjectNotebooks): genome-scale metabolic model of Escherichia coli K-12
File Escherichia coli K12_2.xml in the GitHub repository ModelSEED/ProjectNotebooks.

The model has 1072 reactions, 910 metabolites and 862 genes. Metabolites by compartment: cytosol 627, extracellular 283.
The model file names no subsystems; reactions are grouped by the subsystem or pathway that their identifiers have in BiGG, VMH, KEGG or MetaCyc, so a group may be only a fragment of its pathway.

Subsystems (reactions, genes):
- Transport: 198, 227
- Exchange and demand reactions: 142, 0
- Reactions with no subsystem: 133, 115
- Purine metabolism: 63, 42
- Pyrimidine metabolism: 44, 31
- Arginine and proline metabolism: 22, 22
- Glycine, serine and threonine metabolism: 21, 28
- Alanine, aspartate and glutamate metabolism: 18, 24
- Lipopolysaccharide biosynthesis: 18, 15
- Pentose and glucuronate interconversions: 17, 18
- Phenylalanine metabolism: 17, 14
- Pentose phosphate pathway: 16, 19
- Phenylalanine, tyrosine and tryptophan biosynthesis: 16, 18
- Cysteine and methionine metabolism: 15, 8
- Porphyrin and chlorophyll metabolism: 15, 14
- Nicotinate and nicotinamide metabolism: 14, 7
- Vitamin B6 metabolism: 13, 7
- Propanoate metabolism: 12, 15
- Glyoxylate and dicarboxylate metabolism: 12, 18
- Amino sugar and nucleotide sugar metabolism: 12, 11
- Pyruvate metabolism: 11, 16
- Galactose metabolism: 11, 15
- Fructose and mannose metabolism: 11, 11
- Pantothenate and CoA biosynthesis: 11, 13
- Terpenoid backbone biosynthesis: 11, 9
- Glycolysis / Gluconeogenesis: 10, 15
- Starch and sucrose metabolism: 9, 7
- Riboflavin metabolism: 9, 6
- Valine, leucine and isoleucine biosynthesis: 8, 12
- Lysine biosynthesis: 8, 7
- Folate biosynthesis: 8, 7
- Ubiquinone and other terpenoid-quinone biosynthesis: 8, 11
- Histidine metabolism: 8, 7
- Glycerophospholipid metabolism: 7, 7
- Thiamine metabolism: 7, 6
- Glutathione metabolism: 6, 5
- Valine, leucine and isoleucine degradation: 5, 3
- Glycerolipid metabolism: 5, 4
- Streptomycin biosynthesis: 5, 7
- superpathway of chorismate metabolism: 5, 2
- Fatty acid biosynthesis: 5, 8
- Citrate cycle (TCA cycle): 4, 7
- Biotin metabolism: 4, 4
- One carbon pool by folate: 4, 1
- D-Alanine metabolism: 3, 3
- Ascorbate and aldarate metabolism: 3, 4
- L-idonate degradation: 3, 1
- Taurine and hypotaurine metabolism: 3, 6
- Peptidoglycan biosynthesis: 3, 2
- D-Glutamine and D-glutamate metabolism: 3, 3
- Sulfur metabolism: 3, 4
- Methane metabolism: 3, 6
- L-carnitine degradation I: 3, 3
- enterobacterial common antigen biosynthesis: 2, 2
- Biosynthesis of siderophore group nonribosomal peptides: 2, 2
- beta-Alanine metabolism: 2, 2
- glycerol-3-phosphate to cytochrome bo oxidase electron transfer: 2, 4
- Nitrogen metabolism: 2, 4
- superpathway of (Kdo)2-lipid A biosynthesis: 1, 0
- Butanoate metabolism: 1, 2
- glycerol degradation V: 1, 5
- trehalose biosynthesis I: 1, 1
- pyruvate fermentation to propanoate I: 1, 1
- ketogluconate metabolism: 1, 1
- (aminomethyl)phosphonate degradation: 1, 1
- spermine and spermidine degradation I: 1, 1
- Inositol phosphate metabolism: 1, 1
- Polyketide sugar unit biosynthesis: 1, 1
- superpathway of cytosolic glycolysis (plants), pyruvate dehydrogenase and TCA cycle: 1, 0
- TCA cycle VII (acetate-producers): 1, 1
- Carbon fixation pathways in prokaryotes: 1, 4
- NAD de novo biosynthesis IV (anaerobic): 1, 0
- pyruvate fermentation to acetate and lactate I: 1, 3
- glucose and glucose-1-phosphate degradation: 1, 1
- Fatty Acid Degradation: 1, 1
- superpathway of fatty acid biosynthesis initiation (E. coli): 1, 1
- S-adenosyl-L-methionine cycle I: 1, 1
- ATP biosynthesis: 1, 9
- superpathway of methylglyoxal degradation: 1, 1
- aerobic respiration I (cytochrome c): 1, 1
- pyruvate to cytochrome bo oxidase electron transfer: 1, 1
- Carbon fixation in photosynthetic organisms: 1, 2
- pentose phosphate pathway (oxidative branch) I: 1, 1
- superpathway of purine nucleotides de novo biosynthesis II: 1, 1
- superpathway of histidine, purine, and pyrimidine biosynthesis: 1, 1
- mixed acid fermentation: 1, 7
- L-lysine biosynthesis I: 1, 1
- Lysine degradation: 1, 2
- 1,3-propanediol biosynthesis (engineered): 1, 1
- glycerol degradation I: 1, 1
- nitrate reduction I (denitrification): 1, 2
- Tryptophan metabolism: 1, 1
- Selenocompound metabolism: 1, 1
- superoxide radicals degradation: 1, 3
- superpathway of branched chain amino acid biosynthesis: 1, 1

Biomass reaction Biomass: 45.5608 H2O + 45.7318 ATP + 0.00215 NAD + 5e-05 NADH + 0.0004 NADPH + 0.00013 NADP + 6e-06 CoA + 1e-05 FAD + 0.001 AMP + 5e-05 Acetyl-CoA + 0.25 L-Glutamate + 0.003 UDP-glucose + 0.582 Glycine + 0.488 L-Alanine + 0.203 GTP + 0.326 L-Lysine + 0.229 L-Aspartate + 0.281 L-Arginine + 0.126 CTP + 0.25 L-Glutamine + 0.205 L-Serine + 0.146 L-Methionine + 0.136 UTP + 0.054 L-Tryptophan + 0.176 L-Phenylalanine + 0.131 L-Tyrosine + 3e-06 Succinyl-CoA + 0.087 L-Cysteine + 0.428 L-Leucine + 0.0247 dATP + 0.035 Putrescine + 0.09 L-Histidine + 0.21 L-Proline + 0.229 L-Asparagine + 0.154 Glycogen + 0.402 L-Valine + 0.241 L-Threonine + 0.0254 dGTP + 0.007 Spermidine + 0.276 L-Isoleucine + 0.05 5-Methyltetrahydrofolate + 0.0254 dCTP + 0.0247 TTP + 0.000129 Cardiolipin (Ecoli) + 0.0084 lipopolysaccharide (Ecoli) + 0.001935 Phosphatidylethanolamine (Ecoli) + 0.0276 PeptidoglycansubunitofEscherichiacoli + 0.000464 Phospatidylglycerol (Ecoli) + 5.2e-05 phosphatidylserine (Ecoli) => 45.5608 ADP + 45.5628 Phosphate + 0.7302 PPi + 45.5603 H+ + Biomass